1292.160 (emmamglass/Bacterial_Pathogens_GENRE_Database): Lysine biosynthesis
Organism: Staphylococcus warneri
11 reactions and 20 genes.
The model file names no subsystems; reactions are grouped by the subsystem or pathway that their identifiers have in BiGG, VMH, KEGG or MetaCyc, so a group may be only a fragment of its pathway.
The model names genes by KEGG entries, such as cazo:G3A45_01270. These are probably homologs, not this organism's own genes.

1. 2-Aminoadipic Aminotransferase, EC 2.6.1.39
   2-Oxoglutarate + L-2-Aminoadipate <-> L-Glutamate + 2-Oxoadipate  (cytosol)
   Genes: cazo:G3A45_01270 or cpf:CPF_2212 or dfg:B0537_08985

2. Acetyl-L,L-diaminopimelate aminotransferase, EC 2.6.1.-
   N-acetyl-LL-2,6-diaminopimelate + 2-Oxoglutarate <-> L-Glutamate + L-2-Acetamido-6-oxopimelate  (cytosol)
   Genes: sdo:SD1155_07520

3. N-Succinyl-L-2,6-Diaminoheptanedioate:2-Oxoglutarate Amino-Transferase, EC 2.6.1.17
   2-Oxoglutarate + N-Succinyl-L-2,6-diaminopimelate <-> N-Succinyl-L-2-amino-6-oxopimelate + L-Glutamate  (cytosol)
   Genes: swa:A284_06090

4. Acetyl-CoA:L-2,3,4,5-tetrahydrodipicolinate N2-acetyltransferase, EC 2.3.1.89
   tetrahydrodipicolinate + H2O + Acetyl-CoA <-> L-2-Acetamido-6-oxopimelate + CoA  (cytosol)
   Genes: swa:A284_06660

5. (S)-2,3,4,5-tetrahydropyridine-2,6-dicarboxylate:NAD(P)+ oxidoreductase, EC 1.3.1.26
   NAD + tetrahydrodipicolinate <-> Dihydrodipicolinate + NADH + H+  (cytosol)
   Genes: swa:A284_06665

6. (S)-2,3,4,5-tetrahydropyridine-2,6-dicarboxylate:NAD(P)+ oxidoreductase, EC 1.3.1.26
   NADP + tetrahydrodipicolinate <-> NADPH + H+ + Dihydrodipicolinate  (cytosol)
   Genes: swa:A284_06665

7. UDP-N-acetylmuramoyl-L-alanyl-D-glutamyl-meso-2,6-diaminopimeloyl-D-alanyl-D-alanine synthetase, EC 6.3.2.10, 6.3.2.15
   UDP-N-acetylmuramoyl-L-alanyl-D-gamma-glutamyl-meso-2-6-diaminopimelate + ATP + Ala-Ala <-> ADP + Phosphate + H+ + UDP-N-acetylmuramoyl-L-alanyl-D-glutamyl-6-carboxy-L-lysyl-D-alanyl- D-alanine  (cytosol)
   Genes: halk:CUU95_12670 or sdo:SD1155_00120 or slac:SKTS_14590 or sha:SH2424 or dsf:UWK_01734

8. N-Succinyl-LL-2,6-diaminoheptanedioate amidohydrolase, EC 3.5.1.18
   N-Succinyl-L-2,6-diaminopimelate + H2O <-> LL-2,6-Diaminopimelate + Succinate  (cytosol)
   Genes: sdo:SD1155_04000 or swa:A284_01340 or lhw:BSQ49_02210 or swa:A284_01190 or swa:A284_05025

9. N6-Acetyl-LL-2,6-diaminoheptanedioate amidohydrolase, EC 3.5.1.47
   N-acetyl-LL-2,6-diaminopimelate + H2O <-> LL-2,6-Diaminopimelate + Acetate  (cytosol)
   Genes: roc:HF520_15070

10. LL-2,6-Diaminoheptanedioate 2-epimerase, EC 5.1.1.7
   LL-2,6-Diaminopimelate <-> meso-2,6-Diaminopimelate  (cytosol)

11. DAP-decarboxylase, EC 4.1.1.20
   meso-2,6-Diaminopimelate + H+ -> CO2 + L-Lysine  (cytosol)
   Genes: sdo:SD1155_09150 or caer:CSV91_01285

Genes: cazo:G3A45_01270, cpf:CPF_2212, dfg:B0537_08985, swa:A284_06660, swa:A284_06665, halk:CUU95_12670, sdo:SD1155_00120, slac:SKTS_14590, sha:SH2424, dsf:UWK_01734, sdo:SD1155_04000, swa:A284_01340, lhw:BSQ49_02210, swa:A284_01190, swa:A284_05025, sdo:SD1155_07520, sdo:SD1155_09150, caer:CSV91_01285, swa:A284_06090, roc:HF520_15070